NAD metabolism in Anaerofustis stercorihominis DSM 17244
Subsystem of AGORA 1.03 Anaerofustis stercorihominis DSM 17244, a genome-scale metabolic model of Anaerofustis stercorihominis DSM 17244. It holds 19 reactions and 12 genes.

1. L-aspartate oxidase (ASPO1), EC 1.4.3.16, 1.4.3.2
   L-aspartate(1-) + Water + O2 → Hydrogen peroxide + Ammonium + Oxaloacetate  (cytosol)
   Genes: 6666666.58838.peg.1272

2. L-aspartate oxidase (ASPO2), EC 1.4.1.21
   L-aspartate(1-) + Nicotinamide adenine dinucleotide → 2 proton + Iminoaspartate + Nicotinamide adenine dinucleotide - reduced  (cytosol)
   Genes: 6666666.58838.peg.1259

3. quinolinate synthase (QULNS), EC 2.5.1.72
   Dihydroxyacetone phosphate + Iminoaspartate → 2 Water + hydrogenphosphate + quinolinate(2-)  (cytosol)
   Genes: 6666666.58838.peg.1271

4. Nicotinate-Nucleotide Diphosphorylase (Carboxylating) (NNDPR), EC 2.4.2.19
   2 proton + 5-Phospho-alpha-D-ribose 1-diphosphate + quinolinate(2-) → carbon dioxide + Nicotinate D-ribonucleotide + Diphosphate  (cytosol)
   Genes: 6666666.58838.peg.1273

5. Nicotinate-Nucleotide Adenylyltransferase (NNATr), EC 2.7.7.1, 2.7.7.18
   ATP + proton + Nicotinate D-ribonucleotide → Deamino-NAD+ + Diphosphate  (cytosol)
   Genes: 6666666.58838.peg.1761

6. NAD synthase (nh3) (NADS1), EC 6.3.1.5, 6.3.5.1
   ATP + Deamino-NAD+ + Ammonium → AMP + proton + Nicotinamide adenine dinucleotide + Diphosphate  (cytosol)
   Genes: 6666666.58838.peg.1221

7. NAD Synthase (Glutamine-Hydrolysing) (NADS2), EC 6.3.5.1
   ATP + Deamino-NAD+ + L-glutamine + Water → AMP + L-glutamate(1-) + proton + Nicotinamide adenine dinucleotide + Diphosphate  (cytosol)
   Genes: 6666666.58838.peg.1221

8. Nicotinate-nucleotide dimethylbenzimidazole phosphoribosyltransferase (NNDMBRT), EC 2.4.2.21
   5,6-Dimethylbenzimidazole + Nicotinate D-ribonucleotide → N1-(5-Phospho-alpha-D-ribosyl)-5,6-dimethylbenzimidazole + proton + Nicotinate  (cytosol)

9. NAPRTase (NAPRT), EC 2.4.2.11
   proton + Nicotinate + 5-Phospho-alpha-D-ribose 1-diphosphate → Nicotinate D-ribonucleotide + Diphosphate  (cytosol)
   Genes: 6666666.58838.peg.1010

10. Nicotinamide-D-Ribonucleotide Amidohydrolase (r0527)
   Water + NMN ⇌ Ammonium + Nicotinate D-ribonucleotide  (cytosol)
   Genes: 6666666.58838.peg.1746

11. nucleotide phosphatase (NP1_r), EC 2.4.2.1
   proton + Nicotinate + alpha-D-Ribose 1-phosphate ⇌ Nicotinate D-ribonucleoside + hydrogenphosphate  (cytosol)
   Genes: 6666666.58838.peg.2127

12. L-aspartate oxidase (ASPO5), EC 1.5.99
   L-aspartate(1-) + Fumarate → proton + Iminoaspartate + Succinate  (cytosol)

13. L-aspartate oxidase (ASPO6), EC 1.4.3.16
   L-aspartate(1-) + O2 → Hydrogen peroxide + proton + Iminoaspartate  (cytosol)
   Genes: 6666666.58838.peg.1272

14. L-aspartate oxidase (ASPO7)
   L-aspartate(1-) + FMN → Reduced FMN + proton + Iminoaspartate  (cytosol)
   Genes: 6666666.58838.peg.1259

15. NAD Kinase (NADK), EC 2.7.1.23
   ATP + Nicotinamide adenine dinucleotide → ADP + proton + Nicotinamide adenine dinucleotide phosphate  (cytosol)
   Genes: 6666666.58838.peg.785

16. NAD kinase (dTTP) (NADK2), EC 2.7.1.23
   dTTP + Nicotinamide adenine dinucleotide → dTDP + proton + Nicotinamide adenine dinucleotide phosphate  (cytosol)
   Genes: 6666666.58838.peg.785

17. nicotinamide-nucleotide adenylyltransferase (NMNAT), EC 2.7.7.1, 2.7.7.18
   ATP + proton + NMN → Nicotinamide adenine dinucleotide + Diphosphate  (cytosol)
   Genes: 6666666.58838.peg.1747

18. Purine-Nucleoside Phosphorylase (PNP), EC 2.4.2, 2.4.2.1
   hydrogenphosphate + N-Ribosylnicotinamide ⇌ proton + Nicotinamide + alpha-D-Ribose 1-phosphate  (cytosol)
   Genes: 6666666.58838.peg.2127

19. nicotinamidase (NNAM), EC 3.5.1.19
   Water + Nicotinamide → Nicotinate + Ammonium  (cytosol)
   Genes: 6666666.58838.peg.539